One subsystem of iJN1463_irrev (pnnl/ChatGEM), a genome-scale metabolic model of Pseudomonas putida KT2440: 1 reaction.
The model file names no subsystems; reactions are grouped by the subsystem or pathway that their identifiers have in BiGG, VMH, KEGG or MetaCyc, so a group may be only a fragment of its pathway.

Boundary reactions, extracellular space, leaves the system: Isethionic acid.

Subsystem: sulfoquinovose degradation V